# Cardiolipin Biosynthesis CL(14:1(9Z)/14:1(11Z)/15:1(9Z)/27:1(9Z)) (PW010406)

Organism: Saccharomyces cerevisiae S288C
Source: YMDB

## Proteins
Probable 1-acyl-sn-glycerol-3-phosphate acyltransferase (SLC1, YDL052C, P33333); Glycerol-3-phosphate O-acyltransferase 1 (GPT1, YBL011W, P32784); Glycerol-3-phosphate O-acyltransferase 2 (GPT2, YKR067W, P36148); Lysophospholipid acyltransferase (ALE1, YOR175C, Q08548); CDP-diacylglycerol--glycerol-3-phosphate 3-phosphatidyltransferase (PGS1, YCL004W, P25578); Phosphatidate cytidylyltransferase (CDS1, YBR029C, P38221); Cardiolipin synthase (CRD1, YDL142C, Q07560); Lipase 5 (TGL5, YOR081C, Q12043); Lipase 4 (TGL4, YKR089C, P36165); Phosphatidylglycerophosphatase GEP4, mitochondrial (GEP4, YHR100C, P38812); Taz1p (N1NWI7); Cld1p (N1P9W4); Mitochondrial distribution and morphology protein 35 (MDM35, YKL053C-A, O60200); Mitochondrial distribution and morphology protein 10 (MDM10, YAL010C, P18409); Maintenance of mitochondrial morphology protein 1 (MMM1, YLL006W, P41800); Mitochondrial distribution and morphology protein 34 (MDM34, YGL219C, P53083); Phosphatidate cytidylyltransferase, mitochondrial (TAM41, YGR046W, P53230); Protein UPS1, mitochondrial (UPS1, YLR193C, Q05776); Lysophosphatidic acid:oleoyl-CoA acyltransferase 1 (LOA1, YPR139C, Q06508); Mitochondrial distribution and morphology protein 12 (MDM12, YOL009C, Q92328)

## Metabolites
Coenzyme A; Glycerol 3-phosphate; Pyrophosphate; LPA(16:0/0:0); Cytidine triphosphate; Palmityl-CoA; Dihydroxyacetone phosphate; Cytidine monophosphate; NADPH; NADP; hexadec-2-enoyl-CoA; palmitoyl-CoA; hydron; water; phosphate; PA(16:0/16:1(9Z)); CL(14:1(9Z)/14:1(11Z)/15:1(9Z)/27:1(9Z)); 1-MLCL(0:0/16:0/16:0/16:0); 2-MLCL(16:0/16:0/16:0/0:0); CDP-DG(14:1(9Z)/14:1(11Z)); CDP-DG(15:1(9Z)/27:1(9Z)); PA(14:1(9Z)/14:1(11Z)); PGP(16:0/16:0); PG(16:0/16:0); Glycerone phosphate

## Reactions of these enzymes among the pathway's metabolites
1. PA(14:1(9Z)/14:1(11Z)) + Hydrogen Ion + Cytidine triphosphate => Pyrophosphate + CDP-DG(14:1(9Z)/14:1(11Z)); enzyme: Phosphatidate cytidylyltransferase (CDS1), Phosphatidate cytidylyltransferase, mitochondrial (TAM41)
2. CDP-DG(14:1(9Z)/14:1(11Z)) + Glycerol 3-phosphate => PGP(16:0/16:0) + Hydrogen Ion + Cytidine monophosphate; enzyme: CDP-diacylglycerol--glycerol-3-phosphate 3-phosphatidyltransferase (PGS1)
3. PGP(16:0/16:0) + water => phosphate + PG(16:0/16:0); enzyme: Phosphatidylglycerophosphatase GEP4, mitochondrial (GEP4)
4. PG(16:0/16:0) + CDP-DG(15:1(9Z)/27:1(9Z)) => Cytidine monophosphate + Hydrogen Ion + CL(14:1(9Z)/14:1(11Z)/15:1(9Z)/27:1(9Z)); enzyme: Cardiolipin synthase (CRD1)
5. CL(14:1(9Z)/14:1(11Z)/15:1(9Z)/27:1(9Z)) => 1-MLCL(0:0/16:0/16:0/16:0); enzyme: Cld1p (N1P9W4)
6. 2-MLCL(16:0/16:0/16:0/0:0) => CL(14:1(9Z)/14:1(11Z)/15:1(9Z)/27:1(9Z)); enzyme: Taz1p (N1NWI7)